One subsystem of GCF_964248735.1 (pascalaldo/bigg_models_data), a genome-scale metabolic model of an organism or community that the file does not name: 9 reactions and 15 genes.
The model file names no subsystems; reactions are grouped by the subsystem or pathway that their identifiers have in BiGG, VMH, KEGG or MetaCyc, so a group may be only a fragment of its pathway.

- L-Alanine <-> D-Alanine in the cytosol. Alanine racemase (EC 5.1.1.1), encoded by CLOINNGCF_964248735_06725 or CLOINNGCF_964248735_07465 or CLOINNGCF_964248735_14895.
- 2-Oxoglutarate + L-Alanine <-> L-Glutamate + Pyruvate in the cytosol. L-alanine transaminase (EC 2.6.1.2), encoded by CLOINNGCF_964248735_10630 or CLOINNGCF_964248735_14020.
- 2-Oxoglutarate + L-Aspartate <-> L-Glutamate + Oxaloacetate in the cytosol. Aspartate transaminase (EC 2.6.1.1), encoded by CLOINNGCF_964248735_03040 or CLOINNGCF_964248735_07290.
- L-Alanine + Oxaloacetate <-> L-Aspartate + Pyruvate in the cytosol. E L-alanine-alpha-keto acid aminotransferase (EC 2.6.1.12), encoded by CLOINNGCF_964248735_08255.
- L-Aspartate + ATP + L-Glutamine + H2O -> AMP + L-Asparagine + L-Glutamate + H+ + Diphosphate in the cytosol. Asparagine synthase (glutamine-hydrolysing) (EC 6.3.5.4), encoded by CLOINNGCF_964248735_01915 or CLOINNGCF_964248735_02650 or CLOINNGCF_964248735_18260.
- L-Asparagine + H2O -> L-Aspartate + Ammonium in the cytosol. L-asparaginase (EC 3.5.1.1, 3.5.1.38, 3.5.5.4), encoded by CLOINNGCF_964248735_01915 or CLOINNGCF_964248735_12595.
- L-Aspartate + ATP + Ammonium -> AMP + L-Asparagine + H+ + Diphosphate in the cytosol. Asparagine synthetase (EC 6.3.1.1, 6.3.5.4), encoded by CLOINNGCF_964248735_17795.
- D-Aspartate <-> L-Aspartate in the cytosol. Aspartate racemase (EC 5.1.1.13), encoded by CLOINNGCF_964248735_17045.
- L-Aspartate -> Fumarate + Ammonium in the cytosol. L-aspartase (EC 4.3.1.1), encoded by CLOINNGCF_964248735_02705.

Genes: CLOINNGCF_964248735_06725, CLOINNGCF_964248735_07465, CLOINNGCF_964248735_14895, CLOINNGCF_964248735_10630, CLOINNGCF_964248735_14020, CLOINNGCF_964248735_01915, CLOINNGCF_964248735_12595, CLOINNGCF_964248735_02650, CLOINNGCF_964248735_18260, CLOINNGCF_964248735_17795, CLOINNGCF_964248735_17045, CLOINNGCF_964248735_02705, CLOINNGCF_964248735_03040, CLOINNGCF_964248735_07290, CLOINNGCF_964248735_08255

Subsystem: Alanine and Aspartate Metabolism